One subsystem of AGORA 1.03 Enterococcus sp. 7L76, a genome-scale metabolic model of Enterococcus sp. 7L76: 19 reactions and 15 genes.

1. 5aizc decarboxylase
   5-amino-1-(5-phospho-D-ribosyl)imidazole-4-carboxylate + H+ -> 5-amino-1-(5-phospho-D-ribosyl)imidazole + CO2  (cytosol)
   Genes: (657310.3.peg.224 and 657310.3.peg.225) or 657310.3.peg.558

2. Adenosine Deaminase, EC 3.5.4.4
   Adenosine + H2O + H+ -> Inosine + Ammonium  (cytosol)
   Genes: 657310.3.peg.630

3. Purine-Nucleoside Phosphorylase (Inosine), EC 2.4.2.1, 2.4.2.15
   Inosine + phosphate <-> Hypoxanthine + alpha-D-Ribose 1-phosphate  (cytosol)
   Genes: 657310.3.peg.760 and 657310.3.peg.761

4. Purine-Nucleoside Phosphorylase (Deoxyinosine), EC 2.4.2.1, 2.4.2.4
   Deoxyinosine + phosphate <-> 2-Deoxy-D-ribose 1-phosphate + Hypoxanthine  (cytosol)
   Genes: 657310.3.peg.760 and 657310.3.peg.761

5. Purine-Nucleoside Phosphorylase (Deoxyadenosine), EC 2.4.2.1
   2-deoxyadenosine + phosphate <-> 2-Deoxy-D-ribose 1-phosphate + Adenine  (cytosol)
   Genes: 657310.3.peg.760 and 657310.3.peg.761

6. Purine-Nucleoside Phosphorylase (Deoxyguanosine), EC 2.4.2.1, 2.4.2.4
   Deoxyguanosine + phosphate <-> 2-Deoxy-D-ribose 1-phosphate + Guanine  (cytosol)
   Genes: 657310.3.peg.760 and 657310.3.peg.761

7. Guanine Deaminase, EC 3.5.4.3
   Guanine + H2O + H+ -> Ammonium + Xanthine  (cytosol)
   Genes: 657310.3.peg.686

8. xanthine phosphoribosyltransferase, EC 2.4.2.22, 2.4.2.8
   5-Phospho-alpha-D-ribose 1-diphosphate + Xanthine -> Diphosphate + Xanthosine 5-phosphate  (cytosol)
   Genes: 657310.3.peg.560 or 657310.3.peg.833

9. Xanthine:NAD+ Oxidoreductase
   H2O + NAD+ + Xanthine -> H+ + NADH + Urate  (cytosol)
   Genes: 657310.3.peg.863

10. Purine-Nucleoside Phosphorylase (Guanosine), EC 2.4.2.1, 2.4.2.15
   Guanosine + phosphate <-> Guanine + alpha-D-Ribose 1-phosphate  (cytosol)
   Genes: 657310.3.peg.760 and 657310.3.peg.761

11. R06605 (unclear reaction, KEGG)
   5-Hydroxy-2-oxo-4-ureido-2,5-dihydro-1H-imidazole-5-carboxylate + H+ -> (R)-Allantoin + CO2  (cytosol)

12. 2-oxo-4-hydroxy-4-carboxy-5-ureidoimidazoline decarboxylase
   5-Hydroxy-2-oxo-4-ureido-2,5-dihydro-1H-imidazole-5-carboxylate + H+ -> Allantoin + CO2  (cytosol)

13. allantoinase, EC 3.5.2.5
   Allantoin + H2O -> allantoate + H+  (cytosol)
   Genes: 657310.3.peg.1980

14. allantoate amidinohydrolase decarboxylating
   allantoate + H2O + 2 H+ -> CO2 + Ammonium + Ureidoglycine  (cytosol)
   Genes: 657310.3.peg.1978 and 657310.3.peg.1979

15. Ureidoglycine aminohydrolase
   H2O + Ureidoglycine <-> Ammonium + (-)-Ureidoglycolate  (cytosol)
   Genes: 657310.3.peg.1978 and 657310.3.peg.1979

16. ureidoglycolate dehydrogenase, EC 1.1.1.154, 1.1.1.350
   NAD+ + (-)-Ureidoglycolate -> H+ + NADH + Oxalureate  (cytosol)
   Genes: 657310.3.peg.1836

17. (S)-urdglyc[c]:nad[c]P+ oxidoreductase
   NADP+ + (-)-Ureidoglycolate <-> H+ + NADPH + Oxalureate  (cytosol)
   Genes: 657310.3.peg.1836

18. RE3352C
   5-Hydroxyisourate + H2O <-> Allantoin + CO2  (cytosol)

19. 5-Nucleotidase (IMP), EC 3.1.3.5, 3.1.3.99
   H2O + IMP -> Inosine + phosphate  (cytosol)
   Genes: 657310.3.peg.2675

Genes: 657310.3.peg.224, 657310.3.peg.225, 657310.3.peg.558, 657310.3.peg.630, 657310.3.peg.1978, 657310.3.peg.1979, 657310.3.peg.1980, 657310.3.peg.686, 657310.3.peg.2675, 657310.3.peg.760, 657310.3.peg.761, 657310.3.peg.1836, 657310.3.peg.560, 657310.3.peg.833, 657310.3.peg.863

Subsystem: Purine catabolism